Alanine, aspartate and glutamate metabolism in Simkania negevensis (strain ATCC VR-1471 / Z)
Subsystem of Path2Models BMID000000141957, a genome-scale metabolic model of Simkania negevensis (strain ATCC VR-1471 / Z). It holds 23 reactions and 21 genes.
The model assigns no subsystems; reactions are grouped by the KEGG pathway of their KEGG reaction, so a group may be only a fragment of its pathway. Arrows are two-way because the pipeline did not curate directions.

- AMP + fumarate(2-) <=> N(6)-(1,2-dicarboxylatoethyl)-AMP(4-) in the intracellular. N6-(1,2-dicarboxyethyl)AMP AMP-lyase (fumarate-forming) (EC 4.3.2.2), encoded by SNE_A00490 or MetaCyc_GHY3_49_MONOMER. KEGG R01083.
- H(+) + IMP(2-) + L-aspartate(1-) + GTP <=> 2 H(+) + GDP(2-) + N(6)-(1,2-dicarboxylatoethyl)-AMP(4-) + phosphate in the intracellular. IMP:L-aspartate ligase (GDP-forming) (EC 6.3.4.4), encoded by SNE_A21770 or MetaCyc_GHY3_2218_MONOMER. KEGG R01135.
- 2 H(+) + succinate(2-) + NADPH <=> 4-oxobutanoate + H2O + NADP(+) in the intracellular. Succinate-semialdehyde:NADP+ oxidoreductase (EC 1.2.1.16, 1.2.1.79), encoded by SNE_A02530 or SNE_A19100 or MetaCyc_GHY3_259_MONOMER or MetaCyc_GHY3_1946_MONOMER. KEGG R00714.
- 2 H2O + (S)-1-pyrroline-5-carboxylate + NADP(+) <=> H(+) + NADPH + L-glutamate in the intracellular. (S)-1-pyrroline-5-carboxylate:NADP+ oxidoreductase (EC 1.5.1.12), encoded by SNE_A22620 or MetaCyc_GHY3_2304_MONOMER. KEGG R00708.
- oxaloacetate + L-glutamate <=> 2-oxoglutarate + L-aspartate(1-) in the intracellular. L-Aspartate:2-oxoglutarate aminotransferase (EC 2.6.1.1), encoded by SNE_A00840 or MetaCyc_GHY3_86_MONOMER. KEGG R00355.
- H2O + NAD(+) + L-glutamate <=> H(+) + NADH(2-) + NH4(+) + 2-oxoglutarate in the intracellular. L-glutamate:NAD+ oxidoreductase (deaminating) (EC 1.4.1.2, 1.4.1.3, 1.4.1.4), encoded by SNE_A05370 or SNE_A00840 or MetaCyc_GHY3_549_MONOMER. KEGG R00243.
- H(+) + NADH(2-) + 2-oxoglutarate + L-glutamine zwitterion <=> NAD(+) + 2 L-glutamate in the intracellular. L-glutamate:NAD+ oxidoreductase (transaminating) (EC 1.4.1.14), encoded by SNE_A00840 or SNE_A05370. KEGG R00093.
- 2 H2O + (S)-1-pyrroline-5-carboxylate + NAD(+) <=> H(+) + NADH(2-) + L-glutamate in the intracellular. (S)-1-pyrroline-5-carboxylate:NAD+ oxidoreductase (EC 1.5.1.-, 1.5.1.12), encoded by SNE_A22620. KEGG R00707.
- L-glutamine zwitterion + beta-D-fructofuranose 6-phosphate(2-) <=> 2-ammonio-2-deoxy-D-glucopyranose 6-phosphate(1-) + L-glutamate in the intracellular. L-glutamine:D-fructose-6-phosphate isomerase (deaminating) (EC 2.6.1.16), encoded by SNE_A13270 or MetaCyc_GHY3_1353_MONOMER. KEGG R00768.
- H(+) + 2-oxoglutarate + L-glutamine zwitterion + NADPH <=> NADP(+) + 2 L-glutamate in the intracellular. L-Glutamate:NADP+ oxidoreductase (transaminating) (EC 1.4.1.13), encoded by SNE_A00840 or SNE_A05370. KEGG R00114.
- H2O + NADP(+) + L-glutamate <=> H(+) + NH4(+) + 2-oxoglutarate + NADPH in the intracellular. L-Glutamate:NADP+ oxidoreductase (deaminating) (EC 1.4.1.13, 1.4.1.2, 1.4.1.3, 1.4.1.4), encoded by SNE_A00840 or SNE_A05370. KEGG R00248.
- pyruvate + L-glutamate <=> 2-oxoglutarate + L-alanine zwitterion in the intracellular. L-Alanine:2-oxoglutarate aminotransferase (EC 2.6.1.2), encoded by SNE_A20240 or SNE_A00840. KEGG R00258.
- 4-oxobutanoate + L-glutamate <=> 4-aminobutanoate + 2-oxoglutarate in the intracellular. 4-aminobutanoate:2-oxoglutarate aminotransferase (EC 2.6.1.19), encoded by MetaCyc_GHY3_1110_MONOMER. KEGG R01648.
- H2O + L-alanine zwitterion + NAD(+) <=> H(+) + NADH(2-) + NH4(+) + pyruvate in the intracellular. L-Alanine:NAD+ oxidoreductase (deaminating) (EC 1.4.1.1), encoded by SNE_A20240 or MetaCyc_GHY3_2063_MONOMER. KEGG R00396.
- 2 H(+) + NADH(2-) + succinate(2-) <=> 4-oxobutanoate + H2O + NAD(+) in the intracellular. Succinate-semialdehyde:NAD+ oxidoreductase (EC 1.2.1.16, 1.2.1.24), encoded by SNE_A02530 or SNE_A19100. KEGG R00713.
- H2O + dioxygen + L-aspartate(1-) <=> NH4(+) + hydrogen peroxide + oxaloacetate in the intracellular. L-Aspartic acid:oxygen oxidoreductase (deaminating) (EC 1.4.3.15, 1.4.3.16, 1.4.3.2), encoded by SNE_A13940. KEGG R00357.
- H2O + L-glutamine zwitterion <=> NH4(+) + L-glutamate in the intracellular. L-Glutamine amidohydrolase (EC 1.4.1.13, 1.4.7.1, 3.5.1.2, 3.5.1.38, 4.3.3.6, 6.3.5.4, 6.3.5.5), no gene assigned. KEGG R00256.
- H2O + 2 ATP + L-glutamine zwitterion + bicarbonate <=> 2 H(+) + carbamoyl phosphate(2-) + 2 ADP + L-glutamate + phosphate in the intracellular. hydrogen-carbonate:L-glutamine amido-ligase (ADP-forming, carbamate-phosphorylating) (EC 6.3.5.5), no gene assigned. KEGG R00575.
- pyruvate + L-aspartate(1-) <=> L-alanine zwitterion + oxaloacetate in the intracellular. L-alanine:oxaloacetate aminotransferase (EC 2.6.1.12), encoded by SNE_A20240. KEGG R00400.
- pyruvate + glycine <=> L-alanine zwitterion + glyoxylate in the intracellular. L-Alanine:glyoxylate aminotransferase (EC 2.6.1.44), encoded by SNE_A20240. KEGG R00369.
- H(+) + diphosphate(3-) + AMP + (N(omega)-L-arginino)succinate(1-) <=> L-citrulline zwitterion + ATP + L-aspartate(1-) in the intracellular. L-Citrulline:L-aspartate ligase (AMP-forming) (EC 6.3.4.5), no gene assigned. KEGG R01954.
- H2O + N-acetyl-L-aspartate(2-) <=> acetate + L-aspartate(1-) in the intracellular. N-Acetyl-L-aspartate amidohydrolase (EC 3.5.1.15), encoded by MetaCyc_GHY3_452_MONOMER. KEGG R00488.
- L-argininium(1+) + fumarate(2-) <=> (N(omega)-L-arginino)succinate(1-) in the intracellular. 2-(Nomega-L-arginino)succinate arginine-lyase (fumarate-forming) (EC 4.3.2.1), no gene assigned. KEGG R01086.

Genes: SNE_A00490, MetaCyc_GHY3_49_MONOMER, SNE_A21770, MetaCyc_GHY3_2218_MONOMER, SNE_A13940, SNE_A00840, MetaCyc_GHY3_86_MONOMER, SNE_A20240, MetaCyc_GHY3_2063_MONOMER, SNE_A02530, SNE_A19100, MetaCyc_GHY3_259_MONOMER, MetaCyc_GHY3_1946_MONOMER, SNE_A05370, MetaCyc_GHY3_549_MONOMER, SNE_A22620, MetaCyc_GHY3_2304_MONOMER, SNE_A13270, MetaCyc_GHY3_1353_MONOMER, MetaCyc_GHY3_1110_MONOMER, MetaCyc_GHY3_452_MONOMER